Lipopolysaccharide biosynthesis in Serratia sp. AS13
Subsystem of Path2Models BMID000000142386, a genome-scale metabolic model of Serratia sp. AS13. It holds 20 reactions and 17 genes.
The model assigns no subsystems; reactions are grouped by the KEGG pathway of their KEGG reaction, so a group may be only a fragment of its pathway. Arrows are two-way because the pipeline did not curate directions.

1. D-glycero-beta-D-manno-heptose-7-phosphate aldose-ketose-isomerase (MNXR4759_i), EC 5.3.1.28
   sedoheptulose 7-phosphate(2-) <-> D-glycero-beta-D-manno-heptose 7-phosphate  (intracellular)
   Genes: SerAS13_0875

2. ATP:D-glycero-beta-D-manno-heptose 7-phosphate 1-phosphotransferase (MNXR2785_i), EC 2.7.1.167
   H(+) + D-glycero-beta-D-manno-heptose 1,7-bisphosphate + ADP <-> D-glycero-beta-D-manno-heptose 7-phosphate + ATP  (intracellular)
   Genes: SerAS13_4398

3. D-glycero-beta-D-manno-heptose 1,7-bisphosphate 7-phosphohydrolase (MNXR2786_i), EC 3.1.3.82
   D-glycero-beta-D-manno-heptose 1,7-bisphosphate + H2O <-> D-glycero-beta-D-manno-heptose 1-phosphate + phosphate  (intracellular)
   Genes: SerAS13_3947

4. ATP:D-glycero-beta-D-manno-heptose 1-phosphate adenylyltransferase (MNXR55602_i), EC 2.7.7.70
   H(+) + D-glycero-beta-D-manno-heptose 1-phosphate + ATP <-> diphosphate(3-) + ADP-D-glycero-D-manno-heptose(2-)  (intracellular)
   Genes: SerAS13_4398

5. ADP-D-glycero-D-manno-heptose 6-epimerase (MNXR55011_i), EC 5.1.3.20
   ADP-D-glycero-D-manno-heptose(2-) <-> ADP-L-glycero-beta-D-manno-heptose  (intracellular)
   Genes: SerAS13_4922

6. CTP:3-deoxy-D-manno-octulosonate cytidylyltransferase (MNXR3174_i), EC 2.7.7.38
   H(+) + diphosphate(3-) + CMP-3-deoxy-D-manno-octulosonate <-> CTP(3-) + 3-deoxy-D-manno-octulosonate  (intracellular)
   Genes: SerAS13_1691

7. 3-Deoxy-D-manno-octulosonate-8-phosphate 8-phosphohydrolase (MNXR3175_i), EC 3.1.3.45
   phosphate + 3-deoxy-D-manno-octulosonate <-> 8-phosphonato-3-deoxy-D-manno-oct-2-ulosonate(3-) + H2O  (intracellular)
   Genes: SerAS13_4469

8. phosphoenolpyruvate:D-arabinose-5-phosphate C-(1-carboxyvinyl)transferase (phosphate-hydrolysing, 2-carboxy-2-oxoethyl-forming) (MNXR3176_i), EC 2.5.1.55, 4.1.2.16
   D-arabinose 5-phosphate + H2O + phosphoenolpyruvate <-> 8-phosphonato-3-deoxy-D-manno-oct-2-ulosonate(3-) + phosphate  (intracellular)
   Genes: SerAS13_1947

9. R05075 (MNXR26675_i), EC 2.3.1.-
   holo-[acyl-carrier protein] + Kdo2-lipid A(6-) <-> (KDO)2-(lauroyl)-lipid IVA + myristoyl-[acyl-carrier protein]  (intracellular)
   Genes: SerAS13_2866

10. R05146 (MNXR37169_i), EC 2.3.1.-
   (KDO)2-(lauroyl)-lipid IVA + holo-[acyl-carrier protein] <-> a dodecanoyl-[acp] + (KDO)2-lipid IVA  (intracellular)
   Genes: SerAS13_1830

11. CMP-3-deoxy-D-manno-oct-2-ulosonate:(KDO)-lipid IVA 3-deoxy-D-manno-oct-2-ulosonate transferase (MNXR3620_i), EC 2.4.99.13
   H(+) + CMP + (KDO)2-lipid IVA <-> (KDO)-lipid IVA + CMP-3-deoxy-D-manno-octulosonate  (intracellular)
   Genes: SerAS13_4934

12. CMP-3-deoxy-D-manno-oct-2-ulosonate:lipid IVA 3-deoxy-D-manno-oct-2-ulosonate transferase (MNXR3619_i), EC 2.4.99.12
   H(+) + (KDO)-lipid IVA + CMP <-> lipid IVA(4-) + CMP-3-deoxy-D-manno-octulosonate  (intracellular)
   Genes: SerAS13_4934

13. ATP:2,3,2',3'-tetrakis(3-hydroxytetradecanoyl)-D-glucosaminyl-beta-D-1,6-glucosaminyl-alpha-phosphate 4-O'-phosphotransferase (MNXR5010_i), EC 2.7.1.130
   H(+) + lipid IVA(4-) + ADP <-> lipid A disaccharide + ATP  (intracellular)
   Genes: SerAS13_1685

14. UDP-2,3-bis(3-hydroxytetradecanoyl)glucosamine:2,3-bis-(3-hydroxytetradecanoyl)-alpha-D-glucosaminyl-1-phosphate 2,3-bis(3-hydroxytetradecanoyl)-glucosaminyltransferase (MNXR55674_i), EC 2.4.1.182
   H(+) + lipid A disaccharide + UDP <-> UDP-2,3-bis(3-hydroxytetradecanoyl)-D-glucosamine(2-) + lipid X(2-)  (intracellular)
   Genes: SerAS13_3967

15. UDP-2,3-bis[(3R)-3-hydroxymyristoyl]-alpha-D-glucosamine 2,3-bis[(3R)-3-hydroxymyristoyl]-beta-D-glucosaminyl 1-phosphate phosphohydrolase (MNXR5314_i), EC 3.6.1.54
   2 H(+) + lipid X(2-) + UMP(2-) <-> UDP-2,3-bis(3-hydroxytetradecanoyl)-D-glucosamine(2-) + H2O  (intracellular)
   Genes: SerAS13_1093

16. (3R)-3-hydroxymyristoyl-[acyl-carrier protein]:UDP-3-O-[(3R)-3-hydroxymyristoyl]-alpha-D-glucosamine N-acetyltransferase (MNXR36061_i), EC 2.3.1.191
   UDP-2,3-bis(3-hydroxytetradecanoyl)-D-glucosamine(2-) + holo-[acyl-carrier protein] <-> (3R)-3-Hydroxytetradecanoyl-[acyl-carrier protein] + UDP-3-O-[(3R)-3-hydroxytetradecanoyl]-D-glucosamine(1-)  (intracellular)
   Genes: SerAS13_3970

17. (R)-3-Hydroxytetradecanoly-[acyl-carrier-protein]:UDP-N-acetyl-glucosamine 3-O-(3-hydroxytetradecanoyl)transferase (MNXR36064_i), EC 2.3.1.129
   UDP-3-O-[(3R)-3-hydroxytetradecanoyl]-N-acetyl-alpha-D-glucosamine + holo-[acyl-carrier protein] <-> (3R)-3-Hydroxytetradecanoyl-[acyl-carrier protein] + UDP-N-acetyl-alpha-D-glucosamine(2-)  (intracellular)
   Genes: SerAS13_2313 or SerAS13_3968

18. UDP-3-O-[(3R)-3-hydroxymyristoyl]-N-acetylglucosamine amidohydrolase (MNXR56025_i), EC 3.5.1.108
   H2O + UDP-3-O-[(3R)-3-hydroxytetradecanoyl]-N-acetyl-alpha-D-glucosamine <-> UDP-3-O-[(3R)-3-hydroxytetradecanoyl]-D-glucosamine(1-) + acetate  (intracellular)
   Genes: SerAS13_0701

19. D-glycero-alpha-D-manno-heptose 1,7-bisphosphate 7-phosphohydrolase (MNXR9056_i), EC 3.1.3.83
   H2O + D-glycero-alpha-D-manno-heptose 1,7-bisphosphate <-> D-glycero-alpha-D-manno-heptose 1-phosphate + phosphate  (intracellular)
   Genes: SerAS13_3947

20. D-glycero-alpha-D-manno-heptose 7-phosphate aldose-ketose-isomerase (MNXR19003_i), EC 5.3.1.28
   sedoheptulose 7-phosphate(2-) <-> D-glycero-alpha-D-manno-heptose 7-phosphate  (intracellular)
   Genes: SerAS13_0875

Genes: SerAS13_1691, SerAS13_4469, SerAS13_1685, SerAS13_3967, SerAS13_0875, SerAS13_3947, SerAS13_4398, SerAS13_1830, SerAS13_2866, SerAS13_4934, SerAS13_4922, SerAS13_1093, SerAS13_1947, SerAS13_3970, SerAS13_0701, SerAS13_2313, SerAS13_3968